Lipid Metabolism in an organism or community that the file does not name
Subsystem of SRR9220024.asm1 (Gibbons-Lab/2021_microbiome_course_data), a genome-scale metabolic model of an organism or community that the file does not name. It holds 11 reactions and 7 genes.
The model file names no subsystems; reactions are grouped by the subsystem or pathway that their identifiers have in BiGG, VMH, KEGG or MetaCyc, so a group may be only a fragment of its pathway.

reaction | equation | compartment | EC | gene rule | PMID
3M2OPLOXRD: 3-Methyl-2-oxopentanoate:lipoamide oxidoreductase(decarboxylating and acceptor-2-methylpropanoylating) | (S)-3-Methyl-2-oxopentanoate + H+ + Lipoamide -> S-(2-Methylbutanoyl)-dihydrolipoamide + CO2 | cytosol | 1.2.4.4 | k141_65_47 and k141_65_48 | -
BKDC1: S-2-methylbutanoyl-CoA enzyme N6-dihydrolipoyllysine | S-(2-Methylbutanoyl)-dihydrolipoamide + Coenzyme A <-> 2-Methylbutanoyl-CoA + Dihydrolipoamide | cytosol | - | - | -
AT_MBD2: 2-methylpropanoyl-CoA enzyme N6-dihydrolipoyllysine | Dihydrolipoamide + Isobutyryl-CoA <-> S-(2-Methylpropanoyl)-dihydrolipoamide + Coenzyme A + H+ | cytosol | - | - | -
BKDA2 | 3-Methyl-2-oxobutanoate + Lipoamide -> S-(2-Methylpropanoyl)-dihydrolipoamide + CO2 | cytosol | - | k141_65_47 and k141_65_48 | -
GLYCK_1: Glycerate kinase | ATP + (R)-Glycerate -> 3-Phospho-D-glycerate + ADP + H+ | cytosol | - | k141_15_290 | -
GPDDA1_1: Glycerophosphodiester phosphodiesterase (Glycerophosphocholine) | Sn-Glycero-3-phosphocholine + H2O -> Choline + Glycerol 3-phosphate + H+ | extracellular space | - | k141_29_102 or k141_42_168 | -
GPDDA2_1: Glycerophosphodiester phosphodiesterase (Glycerophosphoethanolamine) | Glycerophosphoglycerol + H2O -> Glycerol 3-phosphate + Glycerol + H+ | extracellular space | - | k141_29_102 or k141_42_168 | -
GPDDA3_1: Glycerophosphodiester phosphodiesterase (Glycerophosphoserine) | Glycerophosphoserine + H2O -> Glycerol 3-phosphate + H+ + L-Serine | extracellular space | - | k141_29_102 or k141_42_168 | -
GPDDA4_1: Glycerophosphodiester phosphodiesterase (Glycerophosphoglycerol) | Glycerophosphoglycerol [extracellular space] + H2O [cytosol] -> Glycerol 3-phosphate [cytosol] + Glycerol [cytosol] + H+ [cytosol] | several | - | k141_29_102 or k141_42_168 | -
GLYK1: Glycerol kinase (reversible) | ATP + Glycerol -> ADP + Glycerol 3-phosphate + H+ | cytosol | - | k141_17_5 | -
NADDPp_1: NAD diphosphatase, peroxisomal | H2O + Nicotinamide adenine dinucleotide <-> AMP + NMN + 2 H+ | cytosol | - | k141_15_29 | -

Genes: k141_65_47, k141_65_48, k141_15_290, k141_17_5, k141_29_102, k141_42_168, k141_15_29